Organism: Pseudomonas nitroreducens HBP1
Category: Metabolite Pathway / Metabolic
Propagated by homology from SMP0000851

Summary:
E. coli lipid A is synthesized on the cytoplasmic surface of the inner membrane. Starting with either the fructose 6-phosphate produced by glycolysis and pyruvate dehydrogenase or obtained from the interaction with D-fructose interacting with a mannose PTS permease. Fructose 6-phosphate interacts with L-glutamine through a D-fructose-6-phosphate aminotransferase resulting into a L-glutamic acid and a glucosamine 6-phosphate. The latter compound is isomerized through a phosphoglucosamine mutase resulting a glucosamine 1-phosphate. This compound is acetylated, interacting with acetyl-CoA through a bifunctional protein glmU resulting in a Coenzyme A, hydrogen ion and N-acetyl-glucosamine 1-phosphate. The latter interacts with UTP and hydrogen ion through the bifunctional protein glmU resulting in a pyrophosphate and a UDP-N-acetylglucosamine. UDP-N-acetylglucosamine iinteracts with (3R)-3-hydroxymyristoyl-[acp] through an UDP-N-acetylglucosamine acyltransferase resulting in a holo-[acp] and a UDP-3-O[(3R)-3-hydroxymyristoyl]-N-acetyl-alpha-D-glucosamine. The latter continues and reacts with water through UDP-3-O-acyl-N-acetylglucosamine deacetylase resulting in an acetic acid and UDP-3-O-(3-hydroxymyristoyl)-α-D-glucosamine. The latter compound interacts with (3R)-3-hydroxymyristoyl-[acp] through UDP-3-O-(R-3-hydroxymyristoyl)-glucosamine N-acyltransferase releasing a hydrogen ion, a holo-acp and UDP-2-N,3-O-bis[(3R)-3-hydroxytetradecanoyl]-α-D-glucosamine. The latter compound is hydrolase by interacting with water and a UDP-2,3-diacylglucosamine hydrolase resulting in UMP, hydrogen ion and 2,3-bis[(3R)-3-hydroxymyristoyl]-α-D-glucosaminyl 1-phosphate. The latter interacts with a UDP-2-N,3-O-bis[(3R)-3-hydroxytetradecanoyl]-α-D-glucosamine through a lipid A disaccharide synthase resulting in a release of UDP, hydrogen ion and a lipid A disaccharide. The lipid A disaccharide is phosphorylated by an ATP mediated tetraacyldisaccharide 4'-kinase resulting in the release of hydrogen ion and lipid IVA. A D-ribulose 5-phosphate is isomerized with D-arabinose 5-phosphate isomerase 2 resulting in a D-arabinose 5-phosphate. D-arabinose 5-phosphate interacts with water and phosphoenolpyruvic acid through a 3-deoxy-D-manno-octulosonate 8-phosphate synthase resulting in the release of phosphate and 3-deoxy-D-manno-octulosonate 8-phosphate. This compound interacts with water through a 3-deoxy-D-manno-octulosonate 8-phosphate phosphatase thus releasing a phosphate and a 3-deoxy-D-manno-octulosonate. The latter compound interacts with CTP through a 3-deoxy-D-manno-octulosonate cytidylyltransferase resulting in a pyrophosphate and CMP-3-deoxy-α-D-manno-octulosonate. CMP-3-deoxy-α-D-manno-octulosonate and lipid IVA interact with each other through a KDO transferase resulting in CMP, hydrogen ion and alpha-Kdo-(2-->6)-lipid IVA. The latter compound reacts with CMP-3-deoxy-α-D-manno-octulosonate through a KDO transferase resulting in a CMP, hydrogen ion, and a a-Kdo-(2->4)-a-Kdo-(2->6)-lipid IVA. The latter compound can either react with a palmitoleoyl-acp through a palmitoleoyl acyltransferase resulting in the release of a holo-acyl carriere protein and a Kdo2-palmitoleoyl-lipid IVa which in turn reacts with a myristoyl-acp through a myristoyl-acp dependent acyltransferase resulting in a release of a holo-acp and a Kdo2-lipid A, cold adapted, or it can interact with a dodecanoyl-[acp] lauroyl acyltransferase resulting in a holo-[acp] and a (KDO)2-(lauroyl)-lipid IVA. The latter compound reacts with a myristoyl-[acp] through a myristoyl-acyl carrier protein (ACP)-dependent acyltransferase resulting in a holo-[acp], (KDO)2-lipid A. The latter compound reacts with ADP-L-glycero-beta-D-manno-heptose through ADP-heptose:LPS heptosyltransferase I resulting hydrogen ion, ADP, heptosyl-KDO2-lipid A. The latter compound interacts with ADP-L-glycero-beta-D-manno-heptose through ADP-heptose:LPS heptosyltransferase II resulting in ADP, hydrogen ion and (heptosyl)2-Kdo2-lipid A. The latter compound UDP-glucose interacts with (heptosyl)2-Kdo2-lipid A resulting in UDP, hydrogen ion and glucosyl-(heptosyl)2-Kdo2-lipid A. Glucosyl-(heptosyl)2-Kdo2-lipid A (Escherichia coli) is phosphorylated through an ATP-mediated lipopolysaccharide core heptose (I) kinase resulting in ADP, hydrogen ion and glucosyl-(heptosyl)2-Kdo2-lipid A-phosphate. The latter compound interacts with ADP-L-glycero-beta-D-manno-heptose through a lipopolysaccharide core heptosyl transferase III resulting in ADP, hydrogen ion, and glucosyl-(heptosyl)3-Kdo2-lipid A-phosphate. The latter compound is phosphorylated through an ATP-driven lipopolysaccharide core heptose (II) kinase resulting in ADP, hydrogen ion and glucosyl-(heptosyl)3-Kdo2-lipid A-bisphosphate. The latter compound interacts with UDP-alpha-D-galactose through a UDP-D-galactose:(glucosyl)lipopolysaccharide-1,6-D-galactosyltransferase resulting in a UDP, a hydrogen ion and a galactosyl-glucosyl-(heptosyl)3-Kdo2-lipid A-bisphosphate. The latter compound interacts with UDP-glucose through a (glucosyl)LPS α-1,3-glucosyltransferase resulting in a hydrogen ion, a UDP and galactosyl-(glucosyl)2-(heptosyl)3-Kdo2-lipid A-bisphosphate. This compound then interacts with UDP-glucose through a UDP-glucose:(glucosyl)LPS α-1,2-glucosyltransferase resulting in UDP, a hydrogen ion and galactosyl-(glucosyl)3-(heptosyl)3-Kdo2-lipid A-bisphosphate. This compound then interacts with ADP-L-glycero-beta-D-manno-heptose through a lipopolysaccharide core biosynthesis; heptosyl transferase IV; probably hexose transferase resulting in a Lipid A-core. A lipid A-core is then exported into the periplasmic space by a lipopolysaccharide ABC transporter. The lipid A-core is then flipped to the outer surface of the inner membrane by the ATP-binding cassette (ABC) transporter, MsbA. An additional integral membrane protein, YhjD, has recently been implicated in LPS export across the IM. The smallest LPS derivative that supports viability in E. coli is lipid IVA. However, it requires mutations in either MsbA or YhjD, to suppress the normally lethal consequence of an incomplete lipid A . Recent studies with deletion mutants implicate the periplasmic protein LptA, the cytosolic protein LptB, and the IM proteins LptC, LptF, and LptG in the subsequent transport of nascent LPS to the outer membrane (OM), where the LptD/LptE complex flips LPS to the outer surface.

Pathway: Lipopolysaccharide Biosynthesis (SMP0407370)